# Bacterial chemotaxis - Proteus sp. NMG38-2
KEGG pathway pron02030
Organism: Proteus sp. NMG38-2 (Prokaryotes > Bacteria > Enterobacteria > Proteus)
Projected from a reference pathway through KEGG orthologs, so not all of it need apply to this organism.
Only part of this genome's gene assignments is listed here.
Class: Cellular Processes > Cell motility

Interactions and regulation (reference wiring, genes placed by orthology):
- Key: -> activation, -| inhibition, => induced expression, =| repressed expression, --- binding, -+- dissociation, ..> indirect effect, -/- lost interaction, ... state change.
- cheR -> LG402_14430 [tar]/LG402_17515 [trg] (methylation, inhibition)
- LG402_14430 [tar]/LG402_17515 [trg] -> cheA
- the complex of fliM + fliG ..> motA
- Maltose -> malE
- malE -> LG402_14430 [tar]
- LG402_14430 [tar] -> cheA
- D-Ribose -> rbsB
- rbsB -> LG402_17515 [trg]
- LG402_17515 [trg] -> cheA
- L-Aspartate -> LG402_14430 [tar]

Genes:
- cheR (LG402_12765): chemotaxis protein methyltransferase CheR [K00575; EC 2.1.1.80]
- fliG (LG402_12600): flagellar motor switch protein FliG [K02410]
- fliM (LG402_12630): flagellar motor switch protein FliM [K02416]
- motA (LG402_12795): chemotaxis protein MotA [K02556]
- cheA (LG402_12785): two-component system, chemotaxis family, sensor kinase CheA [K03407; EC 2.7.13.3]
- cheZ (LG402_12750): chemotaxis protein CheZ [K03414]
- LG402_14430: methyl-accepting chemotaxis protein [K05875]
- LG402_17515: methyl-accepting chemotaxis protein [K05876]
- malE (LG402_20705): maltose/maltodextrin transport system substrate-binding protein [K10108]
- rbsB (LG402_03565): ribose transport system substrate-binding protein [K10439]
